Sulfurospirillum_0 (cgj-tang/MAMBO_MCMC_run): Glutathione metabolism
Organism: Sulfurospirillum deleyianum DSM 6946
4 reactions and 7 genes.
The model file names no subsystems; reactions are grouped by the subsystem or pathway that their identifiers have in BiGG, VMH, KEGG or MetaCyc, so a group may be only a fragment of its pathway.

reaction | equation | compartment | EC | gene rule | PMID
rxn00650_c0: L cysteinylglycine dipeptidase | H2O + Cys-Gly <-> Glycine + L-Cysteine | cytosol_0 | 3.4.11.1, 3.4.11.2, 3.4.11.23 | (fig|525898.7.peg.1970) or (fig|525898.7.peg.849) or (fig|525898.7.peg.294) | -
rxn00350_c0: glutathione gamma glutamylaminopeptidase | L-Glutamate + Cys-Gly -> H2O + GSH | cytosol_0 | 2.3.2.2, 3.4.19.13 | unknown gene | -
rxn00205_c0: Glutathione:hydrogen-peroxide oxidoreductase | H2O2 + 2 GSH -> 2 H2O + Oxidized glutathione | cytosol_0 | 1.11.1.9 | (fig|525898.7.peg.1355) or (fig|525898.7.peg.1355) | -
rxn06060_c0: Thiosulfate:thiol sulfurtransferase | 2 GSH + H2S2O3 <-> H+ + Sulfite + Oxidized glutathione + H2S | cytosol_0 | 2.8.1.3 | (fig|525898.7.peg.2179) or (fig|525898.7.peg.30) or (fig|525898.7.peg.645) | -

Genes: fig|525898.7.peg.1970, fig|525898.7.peg.849, fig|525898.7.peg.294, fig|525898.7.peg.1355, fig|525898.7.peg.2179, fig|525898.7.peg.30, fig|525898.7.peg.645